allFastcore_output (diCenzo-GC/Tn-Core): Folate biosynthesis
Organism: an organism or community that the file does not name
12 reactions and 10 genes.
The model file names no subsystems; reactions are grouped by the subsystem or pathway that their identifiers have in BiGG, VMH, KEGG or MetaCyc, so a group may be only a fragment of its pathway.

1. GTP 7,8-8,9-dihydrolase, EC 3.5.4.16
   H2O + GTP → Formamidopyrimidine nucleoside triphosphate  (cytosol)
   Genes: smc01005
   Note: PROTEIN_ASSOCIATION:folE;KEGG_RID:R00428;PROTEIN_CLASS:3.5.4.16

2. Formamidopyrimidine nucleoside triphosphate 7,8-8,9-dihydrolase, EC 3.5.4.16
   H2O + Formamidopyrimidine nucleoside triphosphate ⇌ H+ + 2,5-Diaminopyrimidine nucleoside triphosphate + Formate  (cytosol)
   Genes: smc01005
   Note: PROTEIN_ASSOCIATION:folE;KEGG_RID:R05046;PROTEIN_CLASS:3.5.4.16

3. GTP 7,8-8,9-dihydrolase, EC 3.5.4.16
   2,5-Diaminopyrimidine nucleoside triphosphate ⇌ 2,5-Diamino-6-(5'-triphosphoryl-3',4'-trihydroxy-2'-oxopentyl)- amino-4-oxopyrimidine  (cytosol)
   Genes: smc01005
   Note: PROTEIN_ASSOCIATION:folE;KEGG_RID:R05048;PROTEIN_CLASS:6.-.-.-

4. 2-Amino-4-hydroxy-6-(erythro-1,2,3-trihydroxypropyl), EC 3.5.4.16
   2,5-Diamino-6-(5'-triphosphoryl-3',4'-trihydroxy-2'-oxopentyl)- amino-4-oxopyrimidine → H2O + 7,8-Dihydroneopterin 3'-triphosphate  (cytosol)
   Genes: smc01005
   Note: PROTEIN_ASSOCIATION:folE;KEGG_RID:R04639;PROTEIN_CLASS:3.5.4.16

5. 2-Amino-4-hydroxy-6-(erythro-1,2,3-trihydroxypropyl), EC 3.1.3.1
   3 H2O + 7,8-Dihydroneopterin 3'-triphosphate → 3 H+ + 3 Phosphate + Dihydroneopterin  (cytosol)
   Genes: smc01907 or smc03108
   Note: PROTEIN_ASSOCIATION:(smc01907 or smc03108);KEGG_RID:R04620;PROTEIN_CLASS:3.1.3.1

6. 2-Amino-4-hydroxy-6-(D-erythro-1,2,3-trihydroxypropyl)-7,8-, EC 4.1.2.25
   Dihydroneopterin ⇌ 6-hydroxymethyl dihydropterin + Glycolaldehyde  (cytosol)
   Genes: smc00463
   Note: PROTEIN_ASSOCIATION:folB;KEGG_RID:R03504;PROTEIN_CLASS:4.1.2.25

7. 2-Amino-4-hydroxy-6-hydroxymethyl-7,8-dihydropteridine:4-, EC 2.5.1.15
   ABEE + 6-hydroxymethyl dihydropterin ⇌ H2O + Dihydropteroate  (cytosol)
   Genes: smc00462
   Note: PROTEIN_ASSOCIATION:folP;KEGG_RID:R03066;PROTEIN_CLASS:2.5.1.15

8. 7,8-dihydropteroate:L-glutamate ligase (ADP-forming), EC 6.3.2.12, 6.3.2.17
   ATP + L-Glutamate + Dihydropteroate → H+ + ADP + Phosphate + Dihydrofolate  (cytosol)
   Genes: smc02763 and smc02763
   Note: PROTEIN_ASSOCIATION:(folC and folC);KEGG_RID:R02237;PROTEIN_CLASS:6.3.2.17

9. ATP:2-amino-4-hydroxy-6-hydroxymethyl-7,8-dihydropteridine, EC 2.7.6.3
   ATP + 6-hydroxymethyl dihydropterin ⇌ AMP + 2-Amino-4-hydroxy-6-hydroxymethyl-7-8-dihydropteridinediphosphate  (cytosol)
   Genes: smc00465
   Note: PROTEIN_ASSOCIATION:folK;KEGG_RID:R03503;PROTEIN_CLASS:2.7.6.3

10. 2-Amino-4-hydroxy-6-hydroxymethyl-7,8-dihydropteridine-, EC 2.5.1.15
   ABEE + 2-Amino-4-hydroxy-6-hydroxymethyl-7-8-dihydropteridinediphosphate → PPi + Dihydropteroate  (cytosol)
   Genes: smc00462
   Note: PROTEIN_ASSOCIATION:folP;KEGG_RID:R03067;PROTEIN_CLASS:2.5.1.15

11. chorismate:L-glutamine aminotransferase, EC 2.6.1.85
   L-Glutamine + Chorismate ⇌ L-Glutamate + ADC  (cytosol)
   Genes: smc04013 or smc02725 or smc02725
   Note: PROTEIN_ASSOCIATION:(pabB or trpE or trpE);KEGG_RID:R01716;PROTEIN_CLASS:2.6.1.85

12. 4-amino-4-deoxychorismate pyruvate-lyase, EC 4.1.3.38
   ADC → H+ + Pyruvate + ABEE  (cytosol)
   Genes: smc04014
   Note: PROTEIN_ASSOCIATION:smc04014;KEGG_RID:R05553;PROTEIN_CLASS:4.1.3.38